A KEGG organism pathway
Organism: Herbaspirillum seropedicae Z67 (Prokaryotes > Bacteria > Betaproteobacteria > Herbaspirillum)
The steps and any description are KEGG's general ones. This genome's genes are matched to them by orthology.

## Reaction sequence 1 (genes listed for only part of it)
1. Sulfur-carrier protein => Adenylyl-[sulfur-carrier protein]. Reaction R07459. No gene is listed for this step.
2. Adenylyl-[sulfur-carrier protein] => Thiocarboxy-[sulfur-carrier protein]. Reaction R07461. No gene is listed for this step.
3. New starting compound: L-Tyrosine => Iminoglycine. Reaction R10246. No gene is listed for this step.
4. 1-Deoxy-D-xylulose 5-phosphate + Iminoglycine + Thiocarboxy-[sulfur-carrier protein] => 2-[(2R,5Z)-2-Carboxy-4-methylthiazol-5(2H)-ylidene]ethyl phosphate. 1-Deoxy-D-xylulose 5-phosphate + Iminoglycine + Thiocarboxy-[sulfur-carrier protein] <=> 2-[(2R,5Z)-2-Carboxy-4-methylthiazol-5(2H)-ylidene]ethyl phosphate + Sulfur-carrier protein + 2 H2O (R10247, EC 2.8.1.10). Catalysed by thiazole synthase: ACP92_02130.
5. 2-[(2R,5Z)-2-Carboxy-4-methylthiazol-5(2H)-ylidene]ethyl phosphate => 2-(2-Carboxy-4-methylthiazol-5-yl)ethyl phosphate. Reaction R09977. No gene is listed for this step.
6. New starting compound: Aminoimidazole ribotide => 4-Amino-2-methyl-5-(phosphooxymethyl)pyrimidine. Aminoimidazole ribotide + S-Adenosyl-L-methionine <=> 4-Amino-2-methyl-5-(phosphooxymethyl)pyrimidine + 5'-Deoxyadenosine + L-Methionine + Formate + CO (R03472, EC 4.1.99.17). Catalysed by phosphomethylpyrimidine synthase: ACP92_02120.
7. 4-Amino-2-methyl-5-(phosphooxymethyl)pyrimidine => 4-Amino-5-hydroxymethyl-2-methylpyrimidine diphosphate. ATP + 4-Amino-2-methyl-5-(phosphooxymethyl)pyrimidine <=> ADP + 4-Amino-5-hydroxymethyl-2-methylpyrimidine diphosphate (R04509, EC 2.7.4.7). Catalysed by hydroxymethylpyrimidine/phosphomethylpyrimidine kinase: ACP92_02135, ACP92_19165.
8. 4-Amino-5-hydroxymethyl-2-methylpyrimidine diphosphate + 2-(2-Carboxy-4-methylthiazol-5-yl)ethyl phosphate => Thiamin monophosphate. 4-Amino-5-hydroxymethyl-2-methylpyrimidine diphosphate + 2-(2-Carboxy-4-methylthiazol-5-yl)ethyl phosphate <=> Thiamin monophosphate + Diphosphate + CO2 (R10712, EC 2.5.1.3). Catalysed by thiamine-phosphate pyrophosphorylase: ACP92_02140.
9. Thiamin monophosphate => Thiamin diphosphate. ATP + Thiamin monophosphate <=> ADP + Thiamin diphosphate (R00617, EC 2.7.4.16). Catalysed by thiamine-monophosphate kinase: ACP92_16830.

## Reaction sequence 2 (genes listed for only part of it)
1. 5-(2-Hydroxyethyl)-4-methylthiazole => 4-Methyl-5-(2-phosphooxyethyl)thiazole. Reaction R04448. No gene is listed for this step.
2. New starting compound: 4-Amino-5-hydroxymethyl-2-methylpyrimidine => 4-Amino-2-methyl-5-(phosphooxymethyl)pyrimidine. ATP + 4-Amino-5-hydroxymethyl-2-methylpyrimidine <=> ADP + 4-Amino-2-methyl-5-(phosphooxymethyl)pyrimidine (R03471, EC 2.7.1.49). Catalysed by hydroxymethylpyrimidine/phosphomethylpyrimidine kinase: ACP92_02135, ACP92_19165.
3. 4-Amino-2-methyl-5-(phosphooxymethyl)pyrimidine => 4-Amino-5-hydroxymethyl-2-methylpyrimidine diphosphate. Reaction R04509 (ACP92_02135, ACP92_19165), as in step 7 of reaction sequence 1.
4. 4-Amino-5-hydroxymethyl-2-methylpyrimidine diphosphate + 4-Methyl-5-(2-phosphooxyethyl)thiazole => Thiamin monophosphate. 4-Amino-5-hydroxymethyl-2-methylpyrimidine diphosphate + 4-Methyl-5-(2-phosphooxyethyl)thiazole <=> Diphosphate + Thiamin monophosphate (R03223, EC 2.5.1.3). Catalysed by thiamine-phosphate pyrophosphorylase: ACP92_02140.

## Further reactions
  Thiamin monophosphate => Thiamine. Thiamin monophosphate + H2O <=> Thiamine + Orthophosphate (R02135, EC 3.1.3.100). Catalysed by ribosome biogenesis GTPase / thiamine phosphate phosphatase: ACP92_07185.
  Thiamin diphosphate => Thiamin monophosphate. Thiamin diphosphate + H2O <=> Thiamin monophosphate + Orthophosphate (R00615, EC 3.6.1.-). Catalysed by ribosome biogenesis GTPase / thiamine phosphate phosphatase: ACP92_07185.
  Thiamin diphosphate => Thiamin triphosphate. Thiamin diphosphate + ADP <=> Thiamin triphosphate + AMP (R11319, EC 2.7.4.3). Catalysed by adenylate kinase: ACP92_05875.
  D-Glyceraldehyde 3-phosphate + Pyruvate => 1-Deoxy-D-xylulose 5-phosphate. Pyruvate + D-Glyceraldehyde 3-phosphate <=> 1-Deoxy-D-xylulose 5-phosphate + CO2 (R05636, EC 2.2.1.7). Catalysed by 1-deoxy-D-xylulose-5-phosphate synthase: ACP92_19105.
  [Enzyme]-cysteine + L-Cysteine => [Enzyme]-S-sulfanylcysteine. [Enzyme]-cysteine + L-Cysteine <=> [Enzyme]-S-sulfanylcysteine + L-Alanine (R07460, EC 2.8.1.7). Catalysed by cysteine desulfurase: ACP92_07845, ACP92_14165, ACP92_14335, ACP92_15770.

This pathway is Thiamine metabolism - Herbaspirillum seropedicae Z67.
KEGG pathway hsz00730
Class: Metabolism > Metabolism of cofactors and vitamins
